Pentose phosphate pathway in Pseudomonas putida KT2440
Subsystem of manoli_sucrose (SBGlab/PROMICON), a genome-scale metabolic model of Pseudomonas putida KT2440. It holds 12 reactions and 13 genes.
The model file names no subsystems; reactions are grouped by the subsystem or pathway that their identifiers have in BiGG, VMH, KEGG or MetaCyc, so a group may be only a fragment of its pathway.

1. glucose 6 phosphate dehydrogenase
   NADP+ + D Glucose 6 phosphate → H + Nicotinamide adenine dinucleotide phosphate reduced + 6 phospho D glucono 1 5 lactone  (cytosol)
   Genes: PP_1022 or PP_5351 or PP_4042

2. 6 phosphogluconolactonase, EC 3.1.1.31
   H2O + 6 phospho D glucono 1 5 lactone → H + 6 Phospho D gluconate  (cytosol)
   Genes: PP_1023

3. 6 phosphogluconate dehydratase, EC 4.2.1.12
   6 Phospho D gluconate → H2O + 2 Dehydro 3 deoxy D gluconate 6 phosphate  (cytosol)
   Genes: PP_1010

4. 2 dehydro 3 deoxy phosphogluconate aldolase, EC 4.1.2.14, 4.1.2.55
   2 Dehydro 3 deoxy D gluconate 6 phosphate → Pyruvate + Glyceraldehyde 3 phosphate  (cytosol)
   Genes: PP_1024

5. transaldolase, EC 2.2.1.2
   Glyceraldehyde 3 phosphate + Sedoheptulose 7 phosphate ⇌ D Erythrose 4 phosphate + D Fructose 6 phosphate  (cytosol)
   Genes: PP_2168

6. transketolase, EC 2.2.1.1
   D Erythrose 4 phosphate + D Xylulose 5 phosphate ⇌ Glyceraldehyde 3 phosphate + D Fructose 6 phosphate  (cytosol)
   Genes: PP_4965

7. transketolase, EC 2.2.1.1
   alpha D Ribose 5 phosphate + D Xylulose 5 phosphate ⇌ Glyceraldehyde 3 phosphate + Sedoheptulose 7 phosphate  (cytosol)
   Genes: PP_4965

8. phosphogluconate dehydrogenase, EC 1.1.1.351, 1.1.1.44
   NADP+ + 6 Phospho D gluconate → Nicotinamide adenine dinucleotide phosphate reduced + CO2 + D Ribulose 5 phosphate  (cytosol)
   Genes: PP_4043

9. ribulose 5 phosphate 3 epimerase, EC 5.1.3.1
   D Ribulose 5 phosphate ⇌ D Xylulose 5 phosphate  (cytosol)
   Genes: PP_0415

10. ribose 5 phosphate isomerase, EC 5.3.1.6
   alpha D Ribose 5 phosphate ⇌ D Ribulose 5 phosphate  (cytosol)
   Genes: PP_5150

11. Glucose 6 phosphate isomerase, EC 5.1.3.15, 5.3.1.9
   D Glucose 6 phosphate ⇌ beta D glucose 6 phosphate  (cytosol)
   Genes: PP_1808 or PP_4701

12. beta D Glucose 6 phosphateNADP 1 oxoreductase, EC 1.1.1.363, 1.1.1.49
   NADP+ + beta D glucose 6 phosphate → H + Nicotinamide adenine dinucleotide phosphate reduced + 6 phospho D glucono 1 5 lactone  (cytosol)
   Genes: PP_1022 or PP_5351 or PP_4042